Lactobacillus reuteri strain UBA625 (Tjmoutinho/Lactobacillus): Pyruvate metabolism
Organism: Limosilactobacillus reuteri
8 reactions and 13 genes.
The model file names no subsystems; reactions are grouped by the subsystem or pathway that their identifiers have in BiGG, VMH, KEGG or MetaCyc, so a group may be only a fragment of its pathway.

1. (R)-Lactate:ferricytochrome-c 2-oxidoreductase (rxn00146_c), EC 1.1.2.4
   2 Cytochrome c3+ + D-Lactate ⇌ Pyruvate + 2 H+ + 2 Cytochrome c2+  (cytosol)
   Genes: 1598_._348_._peg_._1032 or 1598_._348_._peg_._1421 or 1598_._348_._peg_._147 or 1598_._348_._peg_._911

2. ATP:pyruvate,water phosphotransferase (rxn00147_c), EC 2.7.9.2
   H2O + ATP + Pyruvate → Phosphate + AMP + Phosphoenolpyruvate + 3 H+  (cytosol)
   Genes: 1598_._348_._peg_._552

3. (R)-Lactate:NAD+ oxidoreductase (rxn00500_c), EC 1.1.1.28
   NAD + D-Lactate ⇌ NADH + Pyruvate + H+  (cytosol)
   Genes: (1598_._348_._peg_._1032 or 1598_._348_._peg_._1421 or 1598_._348_._peg_._147 or 1598_._348_._peg_._911) or (1598_._348_._peg_._1032 or 1598_._348_._peg_._1421 or 1598_._348_._peg_._147 or 1598_._348_._peg_._911)

4. (S)-Lactate:ferricytochrome-c 2-oxidoreductase (rxn00145_c), EC 1.1.2.3
   2 Cytochrome c3+ + L-Lactate ⇌ Pyruvate + 2 H+ + 2 Cytochrome c2+  (cytosol)
   Genes: 1598_._348_._peg_._1299 or 1598_._348_._peg_._184 or 1598_._348_._peg_._304 or 1598_._348_._peg_._433

5. oxaloacetate carboxy-lyase (pyruvate-forming) (rxn00162_c), EC 1.1.1.38, 1.1.1.40, 4.1.1.112
   Oxaloacetate + H+ → CO2 + Pyruvate  (cytosol)
   Genes: 1598_._348_._peg_._233

6. (S)-malate:NAD+ oxidoreductase (decarboxylating) (rxn00159_c), EC 1.1.1.38, 1.1.1.39
   NAD + L-Malate → NADH + CO2 + Pyruvate  (cytosol)
   Genes: 1598_._348_._peg_._1056

7. diphosphate:acetate phosphotransferase (rxn00230_c), EC 2.7.2.12
   PPi + Acetate ⇌ Phosphate + Acetylphosphate  (cytosol)
   Genes: 1598_._348_._peg_._858

8. (S)-lactate acetaldehyde-lyase (formate-forming) (rxn00542_c), EC 4.1.2.36
   L-Lactate ⇌ Formate + Acetaldehyde  (cytosol)
   Genes: 1598_._348_._peg_._1264